Bile acid metabolism in Escherichia coli P0301904 3
Subsystem of AGORA2 Escherichia coli P0301904 3, a genome-scale metabolic model of Escherichia coli P0301904 3, version 2.01. It holds 3 reactions.

1. 7-alpha-hydroxysteroid dehydrogenase (7AHSDH)
   Cholate + NAD+ <-> 3alpha,12alpha-Dihydroxy-7-oxo-5beta-cholanate + H+ + NADH  (cytosol)

2. 7-alpha hydroxysteroid dehydrogenase, NAD+ dependent, cholate specific, periplasmatic (7AHSDHepp)
   Cholate [periplasm] + NAD+ [cytosol] <-> 3alpha,12alpha-Dihydroxy-7-oxo-5beta-cholanate [periplasm] + H+ [cytosol] + NADH [cytosol]

3. 7-alpha hydroxysteroid dehydrogenase, NAD+ dependent, chenodeoxycholate specific, periplasmatic (CDCA7aHSDHepp)
   chenodeoxycholate [periplasm] + NAD+ [cytosol] <-> 7-Dehydrochenodeoxycholate [periplasm] + H+ [cytosol] + NADH [cytosol]